Naphthalene degradation in Mycobacterium massiliense str. GO 06
Subsystem of Path2Models BMID000000142760, a genome-scale metabolic model of Mycobacterium massiliense str. GO 06. It holds 2 reactions and 2 genes.
The model assigns no subsystems; reactions are grouped by the KEGG pathway of their KEGG reaction, so a group may be only a fragment of its pathway. Arrows are two-way because the pipeline did not curate directions.

1. 1-hydroxymethylnaphthalene:NAD+ oxidoreductase, EC 1.1.1.1
   H(+) + NADH(2-) + 1-naphthaldehyde <=> (1-naphthyl)methanol + NAD(+)  (intracellular)
   Genes: MYCMA_1092 or MYCMA_2521

2. (2-naphthyl)methanol:NAD+ oxidoreductase, EC 1.1.1.1, 1.1.1.90
   H(+) + NADH(2-) + 2-naphthaldehyde <=> (2-naphthyl)methanol + NAD(+)  (intracellular)
   Genes: MYCMA_1092 or MYCMA_2521